Lysine degradation in Pseudoalteromonas luteoviolacea
Subsystem of KBase model GCF_001750165.1, a genome-scale metabolic model of Pseudoalteromonas luteoviolacea. It holds 3 reactions and 5 genes.
The model file names no subsystems; reactions are grouped by the subsystem or pathway that their identifiers have in BiGG, VMH, KEGG or MetaCyc, so a group may be only a fragment of its pathway.

1. 6-Amino-2-oxohexanoate cyclation
   2-Oxo-6-aminocaproate → H2O + H+ + delta1-Piperideine-2-carboxylate  (cytosol)

2. L-Lysine 2,3-aminomutase, EC 5.4.3.2
   L-Lysine ⇌ L-beta-Lysine  (cytosol)
   Genes: S4054249_RS19460

3. Butanoyl-CoA:(acceptor) 2,3-oxidoreductase, EC 1.3.1.44, 1.3.8.1
   NADH + H+ + Crotonyl-CoA → NAD + Butyryl-CoA  (cytosol)
   Genes: (S4054249_RS21925 and S4054249_RS17115) or (S4054249_RS21375 and S4054249_RS13465)